Nucleotide Salvage Pathway in Synechococcus elongatus PCC 7942 = FACHB-805
Subsystem of iMS837_ALA_acetate (SBGlab/GEM-Synechococcus-elongatus-PCC-7942-iMS837), a genome-scale metabolic model of Synechococcus elongatus PCC 7942 = FACHB-805. It holds 25 reactions and 14 genes.
The model file names no subsystems; reactions are grouped by the subsystem or pathway that their identifiers have in BiGG, VMH, KEGG or MetaCyc, so a group may be only a fragment of its pathway.

1. DTMP kinase, EC 2.7.4.12, 2.7.4.13, 2.7.4.9
   dTMP + ATP <=> ADP + dTDP  (cytosol)
   Genes: Synpcc7942_0093

2. Nucleoside-diphosphate kinase (ATP:dTDP), EC 2.7.4.6
   ATP + dTDP <=> dTTP + ADP  (cytosol)
   Genes: Synpcc7942_2497

3. Ribonucleoside-diphosphate reductase (ADP), EC 1.17.4.1
   Thioredoxin + ADP => Thioredoxin disulfide + H2O + dADP  (cytosol)
   Genes: Synpcc7942_1609

4. Nucleoside-diphosphate kinase (ATP:dADP), EC 2.7.4.6
   dADP + ATP <=> ADP + dATP  (cytosol)
   Genes: Synpcc7942_2497

5. Nicotinate-nucleotide adenylyltransferase, EC 2.7.7.1, 2.7.7.18
   H+ + Nicotinate D-ribonucleotide + ATP <=> Deamino-NAD+ + Diphosphate  (cytosol)
   Genes: Synpcc7942_0205 or Synpcc7942_0106

6. Cytidylate kinase (CMP), EC 2.7.4.14, 2.7.4.25
   CMP + ATP <=> ADP + CDP  (cytosol)
   Genes: Synpcc7942_1151

7. Ribonucleoside-diphosphate reductase (CDP), EC 1.17.4.1
   Thioredoxin + CDP => Thioredoxin disulfide + H2O + dCDP  (cytosol)
   Genes: Synpcc7942_1609

8. Nucleoside-diphosphate kinase (ATP:dCDP), EC 2.7.4.6
   ATP + dCDP <=> dCTP + ADP  (cytosol)
   Genes: Synpcc7942_2497

9. DCTP deaminase, EC 3.5.4.13
   dCTP + H2O + H+ => dUTP + ammonium ion  (cytosol)
   Genes: Synpcc7942_0717

10. Nucleoside-diphosphate kinase (ATP:dUDP), EC 2.7.4.6
   dUDP + ATP <=> dUTP + ADP  (cytosol)
   Genes: Synpcc7942_2497

11. Nucleoside-diphosphate kinase (ATP:CDP), EC 2.7.4.6
   CDP + ATP <=> ADP + CTP  (cytosol)
   Genes: Synpcc7942_2497

12. Adenine phosphoribosyltransferase, EC 2.4.2.7, 2.4.2.8
   Adenine + 5-Phospho-alpha-D-ribose 1-diphosphate <=> AMP + Diphosphate  (cytosol)
   Genes: Synpcc7942_2454

13. Nucleoside-diphosphate kinase (ATP:UDP), EC 2.7.4.6
   UDP + ATP <=> UTP + ADP  (cytosol)
   Genes: Synpcc7942_2497

14. Nucleoside triphosphate pyrophosphorylase (utp), EC 3.6.1.8, 3.6.1.9
   UTP + H2O => H+ + UMP + Diphosphate  (cytosol)
   Genes: Synpcc7942_1493

15. UMP kinase, EC 2.7.4.14, 2.7.4.22, 2.7.4.4
   UMP + ATP <=> UDP + ADP  (cytosol)
   Genes: Synpcc7942_0506

16. 5'-nucleotidase (AMP), EC 3.1.3.5
   H2O + AMP => Orthophosphate + Adenosine  (cytosol)
   Genes: Synpcc7942_2063

17. Adenosine kinase, EC 2.7.1.20, 2.7.1.74
   ATP + Adenosine => ADP + H+ + AMP  (cytosol)

18. Nucleoside-diphosphate kinase (ATP:GDP), EC 2.7.4.6
   GDP + ATP <=> GTP + ADP  (cytosol)
   Genes: Synpcc7942_2497

19. Nucleoside triphosphate pyrophosphorylase (gtp), EC 3.6.1.-, 3.6.1.8, 3.6.1.9
   GTP + H2O => GMP + H+ + Diphosphate  (cytosol)
   Genes: Synpcc7942_1266 or Synpcc7942_1493

20. Guanylate kinase (GMP:ATP), EC 2.7.4.8
   GMP + ATP <=> GDP + ADP  (cytosol)
   Genes: Synpcc7942_1191

21. Adenylate kinase, EC 2.7.4.3
   AMP + ATP <=> 2 ADP  (cytosol)
   Genes: Synpcc7942_2213

22. Ribonucleoside-diphosphate reductase (UDP), EC 1.17.4.1
   UDP + Thioredoxin => Thioredoxin disulfide + dUDP + H2O  (cytosol)
   Genes: Synpcc7942_1609

23. Uridylate kinase (dUMP), EC 2.7.4.13, 2.7.4.4, 2.7.4.9
   dUMP + ATP <=> dUDP + ADP  (cytosol)
   Genes: Synpcc7942_0093

24. Ribonucleoside-diphosphate reductase (GDP), EC 1.17.4.1
   Thioredoxin + GDP => Thioredoxin disulfide + dGDP + H2O  (cytosol)
   Genes: Synpcc7942_1609

25. Nucleoside-diphosphate kinase (ATP:dGDP), EC 2.7.4.6
   dGDP + ATP <=> ADP + dGTP  (cytosol)
   Genes: Synpcc7942_2497